A KEGG organism pathway
Organism: Escherichia coli O150:H5 SE15 (commensal) (Prokaryotes > Bacteria > Enterobacteria > Escherichia)
The steps and any description are KEGG's general ones. This genome's genes are matched to them by orthology.

Reaction sequence 1
(1) D-Fructose 6-phosphate => D-Glucosamine 6-phosphate. L-Glutamine + D-Fructose 6-phosphate <=> L-Glutamate + D-Glucosamine 6-phosphate (R00768, EC 2.6.1.16). Catalysed by glutamine---fructose-6-phosphate transaminase (isomerizing): ECSF_3577.
(2) D-Glucosamine 6-phosphate <=> alpha-D-Glucosamine 1-phosphate. alpha-D-Glucosamine 1-phosphate <=> D-Glucosamine 6-phosphate (R02060, EC 5.4.2.10). Catalysed by phosphoglucosamine mutase: ECSF_3008.
(3) alpha-D-Glucosamine 1-phosphate => N-Acetyl-alpha-D-glucosamine 1-phosphate. Acetyl-CoA + alpha-D-Glucosamine 1-phosphate <=> CoA + N-Acetyl-alpha-D-glucosamine 1-phosphate (R05332, EC 2.3.1.157). Catalysed by bifunctional UDP-N-acetylglucosamine pyrophosphorylase / glucosamine-1-phosphate N-acetyltransferase: ECSF_3578.
(4) N-Acetyl-alpha-D-glucosamine 1-phosphate => UDP-N-acetyl-alpha-D-glucosamine. UTP + N-Acetyl-alpha-D-glucosamine 1-phosphate <=> Diphosphate + UDP-N-acetyl-alpha-D-glucosamine (R00416, EC 2.7.7.23). Catalysed by bifunctional UDP-N-acetylglucosamine pyrophosphorylase / glucosamine-1-phosphate N-acetyltransferase: ECSF_3578.
(5) UDP-N-acetyl-alpha-D-glucosamine => UDP-N-acetyl-3-(1-carboxyvinyl)-D-glucosamine. Phosphoenolpyruvate + UDP-N-acetyl-alpha-D-glucosamine <=> UDP-N-acetyl-3-(1-carboxyvinyl)-D-glucosamine + Orthophosphate (R00660, EC 2.5.1.7). Catalysed by UDP-N-acetylglucosamine 1-carboxyvinyltransferase: ECSF_3021.
(6) UDP-N-acetyl-3-(1-carboxyvinyl)-D-glucosamine => UDP-N-acetylmuramate. UDP-N-acetylmuramate + NAD+ <=> UDP-N-acetyl-3-(1-carboxyvinyl)-D-glucosamine + NADH + H+ (R03191, EC 1.3.1.98). Catalysed by UDP-N-acetylmuramate dehydrogenase: ECSF_3831. Alternatively: UDP-N-acetylmuramate + NADP+ <=> UDP-N-acetyl-3-(1-carboxyvinyl)-D-glucosamine + NADPH + H+ (R03192, EC 1.3.1.98). Catalysed by UDP-N-acetylmuramate dehydrogenase: ECSF_3831.

Reaction sequence 2
(1) alpha-D-Glucose => alpha-D-Glucose 6-phosphate. ATP + alpha-D-Glucose <=> ADP + alpha-D-Glucose 6-phosphate (R01786, EC 2.7.1.2). Catalysed by glucokinase: ECSF_2258.
(2) alpha-D-Glucose 6-phosphate <=> D-Glucose 1-phosphate. D-Glucose 1-phosphate <=> alpha-D-Glucose 6-phosphate (R00959, EC 5.4.2.2). Catalysed by phosphoglucomutase: ECSF_0626.
(3) D-Glucose 1-phosphate <=> UDP-glucose. UTP + D-Glucose 1-phosphate <=> Diphosphate + UDP-glucose (R00289, EC 2.7.7.9). Catalysed by UTP--glucose-1-phosphate uridylyltransferase: ECSF_1931, ECSF_1217.

Reaction sequence 3
(1) D-Fructose 6-phosphate <=> D-Mannose 6-phosphate. D-Mannose 6-phosphate <=> D-Fructose 6-phosphate (R00772, EC 5.3.1.8). Catalysed by mannose-6-phosphate isomerase: ECSF_1474.
(2) D-Mannose 6-phosphate <=> D-Mannose 1-phosphate (R01818, EC 5.4.2.8). Catalysed by phosphomannomutase: ECSF_1937.
(3) D-Mannose 1-phosphate <=> GDP-mannose. GTP + D-Mannose 1-phosphate <=> Diphosphate + GDP-mannose (R00885, EC 2.7.7.13). Catalysed by mannose-1-phosphate guanylyltransferase: ECSF_1938.

Reaction sequence 4
(1) alpha-D-Galactose => alpha-D-Galactose 1-phosphate. ATP + alpha-D-Galactose <=> ADP + alpha-D-Galactose 1-phosphate (R01092, EC 2.7.1.6). Catalysed by galactokinase: ECSF_0683.
(2) alpha-D-Galactose 1-phosphate <=> UDP-alpha-D-galactose. UDP-glucose + alpha-D-Galactose 1-phosphate <=> D-Glucose 1-phosphate + UDP-alpha-D-galactose (R00955, EC 2.7.7.12). Catalysed by UDPglucose--hexose-1-phosphate uridylyltransferase: ECSF_0684.

Reaction sequence 5
(1) UDP-glucose <=> UDP-alpha-D-galactose (R00291, EC 5.1.3.2). Catalysed by UDP-glucose 4-epimerase: ECSF_0685.
(2) UDP-alpha-D-galactose <=> UDP-alpha-D-galactofuranose (R00505, EC 5.4.99.9). Catalysed by UDP-galactopyranose mutase: ECSF_1925.

Further reactions
1,6-Anhydro-N-acetyl-beta-muramate => N-Acetylmuramic acid 6-phosphate. ATP + 1,6-Anhydro-N-acetyl-beta-muramate + H2O <=> ADP + N-Acetylmuramic acid 6-phosphate (R12755, EC 2.7.1.170). Catalysed by anhydro-N-acetylmuramic acid kinase: ECSF_1503.
UDP-glucose => UDP-glucuronate. UDP-glucose + H2O + 2 NAD+ <=> UDP-glucuronate + 2 NADH + 2 H+ (R00286, EC 1.1.1.22). Catalysed by UDPglucose 6-dehydrogenase: ECSF_1918.
N-Acetyl-D-glucosamine => N-Acetyl-D-glucosamine 6-phosphate. ATP + N-Acetyl-D-glucosamine <=> ADP + N-Acetyl-D-glucosamine 6-phosphate (R01201, EC 2.7.1.59). Catalysed by N-acetylglucosamine kinase: ECSF_1019.
D-Glucosamine 6-phosphate => D-Fructose 6-phosphate. D-Glucosamine 6-phosphate + H2O <=> D-Fructose 6-phosphate + Ammonia (R00765, EC 3.5.99.6). Catalysed by glucosamine-6-phosphate deaminase: ECSF_0606.
UDP-N-acetyl-alpha-D-glucosamine <=> UDP-N-acetyl-D-mannosamine (R00420, EC 5.1.3.14). Catalysed by UDP-N-acetylglucosamine 2-epimerase (non-hydrolysing): ECSF_3626.
Chitin => N-Acetyl-D-glucosamine. Chitin + H2O <=> N-Acetyl-D-glucosamine + Chitin (R01206, EC 3.2.1.14). Catalysed by bifunctional chitinase/lysozyme: ECSF_3163.
N-Acetyl-D-mannosamine => N-Acetyl-D-mannosamine 6-phosphate. ATP + N-Acetyl-D-mannosamine <=> ADP + N-Acetyl-D-mannosamine 6-phosphate (R02705, EC 2.7.1.60). Catalysed by N-acylmannosamine kinase: ECSF_3047.
N-Acetyl-D-mannosamine 6-phosphate <=> N-Acetyl-D-glucosamine 6-phosphate. N-Acetyl-D-glucosamine 6-phosphate <=> N-Acetyl-D-mannosamine 6-phosphate (R02087, EC 5.1.3.9). Catalysed by N-acylglucosamine-6-phosphate 2-epimerase: ECSF_3048, ECSF_4176.
N-Acetyl-D-glucosamine 6-phosphate => D-Glucosamine 6-phosphate. N-Acetyl-D-glucosamine 6-phosphate + H2O <=> D-Glucosamine 6-phosphate + Acetate (R02059, EC 3.5.1.25). Catalysed by N-acetylglucosamine-6-phosphate deacetylase: ECSF_0605.
N-Acetyl-D-glucosamine => N-Acetyl-D-glucosamine 6-phosphate. Protein N(pi)-phospho-L-histidine + N-Acetyl-D-glucosamine <=> Protein histidine + N-Acetyl-D-glucosamine 6-phosphate (R05199, EC 2.7.1.193). Catalysed by sugar PTS system EIIA component: ECSF_2281; N-acetylglucosamine PTS system EIICBA or EIICB component: ECSF_0608.
Chitin => Chitobiose. Chitin + H2O <=> Chitobiose + Chitin (R02334, EC 3.2.1.14). Catalysed by bifunctional chitinase/lysozyme: ECSF_3163.
Chitobiose => N-Acetyl-D-glucosamine. Chitobiose + H2O <=> 2 N-Acetyl-D-glucosamine (R00022, EC 3.2.1.52). Catalysed by beta-N-acetylhexosaminidase: ECSF_1007.
N-Acetylmuramic acid 6-phosphate <=> N-Acetyl-D-glucosamine 6-phosphate. (R)-Lactate + N-Acetyl-D-glucosamine 6-phosphate <=> N-Acetylmuramic acid 6-phosphate + H2O (R08555, EC 4.2.1.126). Catalysed by N-acetylmuramic acid 6-phosphate etherase: ECSF_2290.
N-Acetylmuramate => N-Acetylmuramic acid 6-phosphate. N-Acetylmuramate + Protein N(pi)-phospho-L-histidine <=> N-Acetylmuramic acid 6-phosphate + Protein histidine (R08559, EC 2.7.1.192). Catalysed by sugar PTS system EIIA component: ECSF_2281; N-acetylmuramic acid PTS system EIICB component: ECSF_2291.
alpha-D-Glucose 6-phosphate <=> beta-D-Fructose 6-phosphate (R02740, EC 5.3.1.9). Catalysed by glucose-6-phosphate isomerase: ECSF_3882.
alpha-D-Glucose 6-phosphate <=> D-Fructose 6-phosphate (R13199, EC 5.3.1.9). Catalysed by glucose-6-phosphate isomerase: ECSF_3882.
D-Glucose 1-phosphate <=> ADP-glucose. ATP + D-Glucose 1-phosphate <=> Diphosphate + ADP-glucose (R00948, EC 2.7.7.27). Catalysed by glucose-1-phosphate adenylyltransferase: ECSF_3251.
UDP-L-arabinose <=> UDP-L-arabinofuranose (R09009, EC 5.4.99.9). Catalysed by UDP-galactopyranose mutase: ECSF_1925.
D-Mannose => D-Mannose 6-phosphate. Protein N(pi)-phospho-L-histidine + D-Mannose <=> Protein histidine + D-Mannose 6-phosphate (R02630, EC 2.7.1.191). Catalysed by mannose PTS system EIIAB component: ECSF_1673; mannose PTS system EIIC component: ECSF_1674; mannose PTS system EIID component: ECSF_1675.
GDP-L-fucose <=> GDP-4-dehydro-6-deoxy-D-mannose. GDP-L-fucose + NADP+ <=> GDP-4-dehydro-6-deoxy-D-mannose + NADPH + H+ (R05692, EC 1.1.1.271). Catalysed by GDP-L-fucose synthase: ECSF_1941.
D-Fructose => D-Fructose 6-phosphate. ATP + D-Fructose <=> ADP + D-Fructose 6-phosphate (R00760, EC 2.7.1.4). Catalysed by fructokinase: ECSF_0355, ECSF_3493, ECSF_2565.
D-Glucose => alpha-D-Glucose 6-phosphate. Protein N(pi)-phospho-L-histidine + D-Glucose <=> Protein histidine + alpha-D-Glucose 6-phosphate (R02738, EC 2.7.1.199). Catalysed by sugar PTS system EIIA component: ECSF_2281; glucose PTS system EIICB or EIICBA component: ECSF_1000; maltose/glucose PTS system EIICB component: ECSF_1482, ECSF_2630, ECSF_4175; glucose PTS system EIICBA or EIICB component: ECSF_3671.

Other genes on the map
ECSF_3050: N-acetylneuraminate lyase [K01639; EC 4.1.3.3]
ECSF_3627: UDP-N-acetyl-D-mannosaminuronic acid dehydrogenase [K02472; EC 1.1.1.336]
ECSF_2135: putative formyltransferase [K10011; EC 2.1.2.13, 1.1.1.305]
ECSF_2133: conserved hypothetical protein [K07806; EC 2.6.1.87]
ECSF_2134: putative sugar transferase [K10012; EC 2.4.2.53]
ECSF_2136: conserved hypothetical protein [K13014; EC 3.5.1.-]
ECSF_1942: GDP-mannose 4,6-dehydratase [K01711; EC 4.2.1.47]

The pathway described above: Amino sugar and nucleotide sugar metabolism - Escherichia coli O150:H5 SE15 (commensal)
KEGG pathway ese00520
Class: Metabolism > Glycan biosynthesis and metabolism

Modules complete in this genome
UDP-Glc biosynthesis, Glc => UDP-Glc (M00549)
UDP-Gal biosynthesis, Gal => UDP-Gal (M00554)
UDP-GlcNAc biosynthesis, prokaryotes, Fru-6P => UDP-GlcNAc (M00909)
UDP-MurNAc biosynthesis, Fru-6P => UDP-MurNAc (M00995)
UDP-Galf biosynthesis, UDP-Glc => UDP-Galf (M01004)
GDP-Man biosynthesis, Fru-6P => GDP-Man (M01000)
